One subsystem of AGORA2 Escherichia coli KTE150, a genome-scale metabolic model of Escherichia coli KTE150, version 2.01: 16 reactions and 21 genes.

reaction | equation | compartment | EC | gene rule | PMID
3,4-Dihydroxy-2-butanone-4-phosphate synthase | D-ribulose 5-phosphate(2-) => 3,4-dihydroxy-2-butanone 4-phosphate + Formate + proton | cytosol | 4.1.99.12 | 1169392.3.3252_6.peg | -
riboflavin synthase | 4-(1-D-Ribitylamino)-5-aminouracil + 3,4-dihydroxy-2-butanone 4-phosphate => 6,7-Dimethyl-8-(1-D-ribityl)lumazine + 2 Water + hydrogenphosphate | cytosol | 2.5.1.9 | 1169392.3.545_8.peg | -
riboflavin synthase | 2 6,7-Dimethyl-8-(1-D-ribityl)lumazine => 4-(1-D-Ribitylamino)-5-aminouracil + Riboflavin | cytosol | 2.5.1.9 | 1169392.3.1793_10.peg | -
CTP:riboflavin 5-phosphotransferase | CTP + Riboflavin <=> CDP + FMN + proton | cytosol | - | WP_001296434.1 | -
Acid Phosphatase (FMN) | FMN + Water => hydrogenphosphate + Riboflavin | cytosol | 3.1.3.2 | WP_000114249.1 | -
Riboflavin Kinase | ATP + Riboflavin => ADP + FMN + proton | cytosol | 2.7.1.26 | 1169392.3.59_17_19.peg | -
FMN Adenylyltransferase | ATP + FMN + proton => Flavin adenine dinucleotide oxidized + Diphosphate | cytosol | 2.7.7.2 | 1169392.3.59_17_19.peg | -
FMN reductase | FMN + proton + Nicotinamide adenine dinucleotide - reduced => Reduced FMN + Nicotinamide adenine dinucleotide | cytosol | 1.5.1.29 | WK9_RS17440 or WP_001179444.1 | -
diaminohydroxyphosphoribosylaminopryrimidine deaminase (25drapp) | 2,5-Diamino-6-(ribosylamino)-4-(3H)-pyrimidinone 5-phosphate + Water + proton => 5-Amino-6-(5-phosphoribosylamino)uracil + Ammonium | cytosol | 3.5.4.26 | 1169392.3.544_2_5.peg | -
5-amino-6-(5-phosphoribosylamino)uracil reductase | 5-Amino-6-(5-phosphoribosylamino)uracil + proton + Nicotinamide adenine dinucleotide phosphate - reduced => 5-Amino-6-(5-phosphoribitylamino)uracil + Nicotinamide adenine dinucleotide phosphate | cytosol | 1.1.1.193 | 1169392.3.544_2_5.peg | -
pyrimidine phosphatase | 5-Amino-6-(5-phosphoribitylamino)uracil + Water => 4-(1-D-Ribitylamino)-5-aminouracil + hydrogenphosphate | cytosol | 3.1.3.- | WP_001524854.1 | -
Ferroxidase | 4 Fe2+ + 4 proton + O2 => 4 Fe3+ + 2 Water | cytosol | 1.16.3.1 | WK9_RS18270 | -
GTP cyclohydrolase II | GTP + 3 Water => 2,5-Diamino-6-hydroxy-4-(5-phosphoribosylamino)-pyrimidine + Formate + 2 proton + Diphosphate | cytosol | 3.5.4.25 | 1169392.3.1459.peg | -
diaminohydroxyphosphoribosylaminopyrimidine deaminase | 2,5-Diamino-6-hydroxy-4-(5-phosphoribosylamino)-pyrimidine + Water + proton => 5-Amino-6-(5-phosphoribosylamino)uracil + Ammonium | cytosol | 3.5.4.26 | (WK9_RS20315 and WK9_RS20315) or (WK9_RS08375 or WP_001295158.1) | -
GTP diphosphokinase | ATP + GTP => AMP + Guanosine 3-diphosphate 5-triphosphate + proton | cytosol | 2.7.6.5 | WK9_RS08910 or WK9_RS04330 or WP_000226815.1 | -
5-Nucleotidase (dTMP) | Water + NMN => hydrogenphosphate + N-Ribosylnicotinamide | cytosol | 3.1.3.35, 3.1.3.5, 3.1.3.89 | (WK9_RS19990 or WK9_RS02760) or WK9_RS02110 | -

Subsystem: Vitamin B2 metabolism